Phenylpropanoid biosynthesis in Escherichia coli KTE189
Subsystem of AGORA2 Escherichia coli KTE189, a genome-scale metabolic model of Escherichia coli KTE189, version 2.01. It holds 4 reactions and 2 genes.

1. Coniferyl aldehyde:NADP oxidoreductase
   Coniferaldehyde + H2O + NADP+ <=> Ferulate + 2 H+ + NADPH  (cytosol)
   Genes: WP_000173201.1 or A13O_RS12685

2. Coniferyl aldehyde:NAD oxidoreductase
   Coniferaldehyde + H2O + NAD+ <=> Ferulate + 2 H+ + NADH  (cytosol)
   Genes: WP_000173201.1 or A13O_RS12685

3. sinapoyl aldehyde:NADP oxidoreductase
   H2O + NADP+ + Sinapaldehyde <=> 2 H+ + NADPH + Sinapate  (cytosol)
   Genes: WP_000173201.1 or A13O_RS12685

4. sinapoyl aldehyde:NAD oxidoreductase
   H2O + NAD+ + Sinapaldehyde <=> 2 H+ + NADH + Sinapate  (cytosol)
   Genes: A13O_RS12685 or WP_000173201.1

Genes: WP_000173201.1, A13O_RS12685